Glyoxylate Metabolism in an organism or community that the file does not name
Subsystem of SRR9275142.asm1 (Gibbons-Lab/2021_microbiome_course_data), a genome-scale metabolic model of an organism or community that the file does not name. It holds 4 reactions and 3 genes.
The model file names no subsystems; reactions are grouped by the subsystem or pathway that their identifiers have in BiGG, VMH, KEGG or MetaCyc, so a group may be only a fragment of its pathway.

1. Dehydroglycine Hydratase (DHGLYH)
   Dehydroglycine + H2O + H+ => Glyoxylate + Ammonium  (cytosol)
   Genes: none (spontaneous)

2. Glycolate dehydrogenase (NAD) (GLYCLTDx), EC 1.1.1.26, 1.1.1.29, 1.1.1.79
   Glyoxylate + H+ + NADH => Glycolate + NAD+  (cytosol)
   Genes: k141_34_32 or k141_39_51

3. Glycolate dehydrogenase (NADP) (GLYCLTDy), EC 1.1.1.79
   Glyoxylate + H+ + NADPH => Glycolate + NADP+  (cytosol)
   Genes: k141_39_51

4. Glycerate kinase (GLYCK), EC 2.7.1.31
   ATP + (R)-Glycerate => 3-Phospho-D-glycerate + ADP + H+  (cytosol)
   Genes: k141_38_19